Pathway: Taurine and hypotaurine metabolism - Novosphingobium sp. ES2-1
KEGG pathway novo00430
Organism: Novosphingobium sp. ES2-1 (Prokaryotes > Bacteria > Alphaproteobacteria > Novosphingobium)
Derived from the reference map by orthology, which does not show that the pathway is active here.
Only part of this genome's gene assignments is listed here.
Class: Metabolism > Metabolism of other amino acids

## Reactions
- L-Glutamate => 2-Oxoglutarate. L-Glutamate + NAD+ + H2O <=> 2-Oxoglutarate + Ammonia + NADH + H+ (R00243, EC 1.4.1.2). Catalysed by glutamate dehydrogenase: IM701_00250.
- Taurine => 5-L-Glutamyl-taurine. (5-L-Glutamyl)-peptide + Taurine <=> Peptide + 5-L-Glutamyl-taurine (R01687, EC 2.3.2.2). Catalysed by gamma-glutamyltranspeptidase / glutathione hydrolase: ggt (IM701_00150).
- L-Alanine <=> Pyruvate. L-Alanine + NAD+ + H2O <=> Pyruvate + Ammonia + NADH + H+ (R00396, EC 1.4.1.1). Catalysed by alanine dehydrogenase: ald (IM701_09450).
